AGORA2 Escherichia coli MP021561 2: Cholesterol metabolism
Organism: Escherichia coli MP021561 2
5 reactions and 5 genes.

1. Dimethylallyltranstransferase, EC 2.5.1.1
   Dimethylallyl diphosphate + Isopentenyl diphosphate => Geranyl diphosphate + Diphosphate  (cytosol)
   Genes: (WP_001752197.1 or ECMP0215612_RS04510) and unknown gene and ECMP0215612_RS19705 and unknown gene

2. Geranyltranstransferase, EC 2.5.1.10
   Geranyl diphosphate + Isopentenyl diphosphate => Farnesyl diphosphate + Diphosphate  (cytosol)
   Genes: ((ECMP0215612_RS04510 or WP_001752197.1) and unknown gene and ECMP0215612_RS19705 and unknown gene) or (WP_001752197.1 or ECMP0215612_RS04510)

3. Farnesyltranstransferase, EC 2.5.1.29
   Farnesyl diphosphate + Isopentenyl diphosphate => 2-trans,6-trans,10-trans-geranylgeranyl diphosphate(3-) + Diphosphate  (cytosol)
   Genes: ECMP0215612_RS19705

4. Farnesyltranstransferase (Trans, Trans, Cis-Geranylgeranyl Diphosphate-Generating), EC 2.5.1.-
   Farnesyl diphosphate + Isopentenyl diphosphate => Diphosphate + trans,trans,cis-Geranylgeranyl diphosphate  (cytosol)
   Genes: ECMP0215612_RS02830

5. Squalene epoxidase (nad[c])
   proton + Nicotinamide adenine dinucleotide - reduced + O2 + squalene => (S)-2,3-epoxysqualene + Water + Nicotinamide adenine dinucleotide  (cytosol)
   Genes: WP_000823671.1

Genes: WP_001752197.1, ECMP0215612_RS04510, ECMP0215612_RS19705, ECMP0215612_RS02830, WP_000823671.1